One subsystem of AGORA2 Streptococcus agalactiae FSL S3 001, a genome-scale metabolic model of Streptococcus agalactiae FSL S3 001, version 2.01: 6 reactions and 6 genes.

1. Lysine biosynthesis AAA pathway 2/AcetylCoA to Lysine
   N2-Acetyl-L-aminoadipyl-delta-phosphate + Nicotinamide adenine dinucleotide phosphate - reduced => N2-Acetyl-L-aminoadipate semialdehyde + Nicotinamide adenine dinucleotide phosphate + hydrogenphosphate  (cytosol)
   Genes: WP_000542448.1 or SAG0047_RS111425
   MetaNetX MNXR22677

2. Acetyl-L,L-diaminopimelate aminotransferase, EC 2.6.1.-
   2-Oxoglutarate + N6-Acetyl-LL-2,6-diaminoheptanedioate <=> N Acetyl L 2 amino 6 oxopimelate + L-glutamate  (cytosol)
   Genes: 1154805.3.1540.peg or 1154805.3.1541.peg
   MetaNetX MNXR36038

3. N2-(D-1-carboxylethyl)-L-lysine:NADP+ oxidoreductase (L-lysine-forming)
   Water + Lysopine + Nicotinamide adenine dinucleotide phosphate <=> proton + L-lysine + Nicotinamide adenine dinucleotide phosphate - reduced + Pyruvate  (cytosol)
   Genes: WP_001865901.1 or SAG0047_RS118715

4. dihydrodipicolinate synthase, EC 4.3.3.7
   L-Aspartate 4-semialdehyde + Pyruvate => 2,3-Dihydrodipicolinate + 2 Water + proton  (cytosol)
   MetaNetX MNXR1557

5. dihydrodipicolinate reductase (NADPH), EC 1.3.1.26
   2,3-Dihydrodipicolinate + proton + Nicotinamide adenine dinucleotide phosphate - reduced => Nicotinamide adenine dinucleotide phosphate + 2,3,4,5-Tetrahydrodipicolinate  (cytosol)
   MetaNetX MNXR1556

6. 2,3,4,5-Tetrahydrodipicolinate conversion to L-2-Amino-6-oxopimelate (spontaneous)
   Water + proton + 2,3,4,5-Tetrahydrodipicolinate => L-2-Amino-6-oxopimelate  (cytosol)

Subsystem: Lysine metabolism